Path2Models BMID000000141131: Methane metabolism
Organism: Mahella australiensis (strain DSM 15567 / CIP 107919 / 50-1 BON)
26 reactions and 51 genes.
The model assigns no subsystems; reactions are grouped by the KEGG pathway of their KEGG reaction, so a group may be only a fragment of its pathway. Arrows are two-way because the pipeline did not curate directions.

- D-fructofuranose 1,6-bisphosphate(4-) <-> D-glyceraldehyde 3-phosphate + glycerone phosphate in the intracellular. D-fructose-1,6-bisphosphate D-glyceraldehyde-3-phosphate-lyase (glycerone-phosphate-forming) (EC 4.1.2.13), encoded by Mahau_0254 or Mahau_0823 or Mahau_1377 or MetaCyc_GH33_256_MONOMER or MetaCyc_GH33_1715_MONOMER.
- H(+) + D-fructofuranose 1,6-bisphosphate(4-) + ADP <-> ATP + beta-D-fructofuranose 6-phosphate(2-) in the intracellular. ATP:D-fructose-6-phosphate 1-phosphotransferase (EC 2.7.1.11), encoded by Mahau_1865 or Mahau_2254 or MetaCyc_GH33_1911_MONOMER or MetaCyc_GH33_2304_MONOMER.
- H2O + D-fructofuranose 1,6-bisphosphate(4-) <-> beta-D-fructofuranose 6-phosphate(2-) + phosphate in the intracellular. D-Fructose-1,6-bisphosphate 1-phosphohydrolase (EC 3.1.3.11), encoded by Mahau_1865 or Mahau_2254.
- CoA + acetyl phosphate(2-) <-> acetyl-CoA(4-) + phosphate in the intracellular. acetyl-CoA:phosphate acetyltransferase (EC 2.3.1.8), encoded by Mahau_0825 or Mahau_1700 or MetaCyc_GH33_1742_MONOMER.
- H(+) + CO(2) + reduced ferredoxin + acetyl-CoA(4-) <-> CoA + oxidized ferredoxin + pyruvate in the intracellular. pyruvate:ferredoxin 2-oxidoreductase (CoA-acetylating) (EC 1.2.7.-, 1.2.7.1), encoded by Mahau_2007 or Mahau_2008 or Mahau_2009 or Mahau_2010 or Mahau_1336 or Mahau_2316 or MetaCyc_GH33_2056_MONOMER or MetaCyc_GH33_2055_MONOMER or MetaCyc_GH33_2057_MONOMER.
- H2O + pyruvate + ATP <-> 2 H(+) + AMP + phosphoenolpyruvate + phosphate in the intracellular. ATP:pyruvate,water phosphotransferase (EC 2.7.9.2), encoded by Mahau_1398.
- H2O + phosphoenolpyruvate <-> 2-phospho-D-glycerate in the intracellular. 2-phospho-D-glycerate hydro-lyase (phosphoenolpyruvate-forming) (EC 4.2.1.11), encoded by Mahau_1477 or MetaCyc_GH33_1515_MONOMER.
- 3-phospho-D-glycerate <-> 2-phospho-D-glycerate in the intracellular. 2-Phospho-D-glycerate 2,3-phosphomutase (EC 5.4.2.1, 5.4.2.4), encoded by Mahau_0951 or Mahau_1478 or MetaCyc_GH33_216_MONOMER or MetaCyc_GH33_985_MONOMER or MetaCyc_GH33_1516_MONOMER.
- H(+) + 2-phospho-D-glycerate + ADP <-> D-glycerate + ATP in the intracellular. ATP:(R)-glycerate 2-phosphotransferase (EC 2.7.1.165, 2.7.1.31), encoded by MetaCyc_GH33_409_MONOMER.
- H(+) + oxaloacetate + phosphate <-> CO(2) + H2O + phosphoenolpyruvate in the intracellular. phosphate:oxaloacetate carboxy-lyase (adding phosphate;phosphoenolpyruvate-forming) (EC 4.1.1.31), encoded by Mahau_2356.
- formate + NAD(+) <-> NADH(2-) + CO(2) in the intracellular. Formate:NAD+ oxidoreductase (EC 1.2.1.2), no gene assigned.
- H(+) + NADH(2-) + 3-phospho-hydroxypyruvate <-> 3-phospho-D-glycerate + NAD(+) in the intracellular. 3-Phospho-D-glycerate:NAD+ 2-oxidoreductase (EC 1.1.1.95), encoded by Mahau_0665 or Mahau_1311 or MetaCyc_GH33_684_MONOMER or MetaCyc_GH33_1347_MONOMER.
- H(+) + NADH(2-) + oxaloacetate <-> NAD(+) + (S)-malate in the intracellular. (S)-malate:NAD+ oxidoreductase (EC 1.1.1.299, 1.1.1.37, 1.1.1.38), encoded by MetaCyc_GH33_502_MONOMER.
- H(+) + acetyl-CoA(4-) + 5,6,7,8-tetrahydromethanopterin(3-) <-> CoA + 5-methyl-5,6,7,8-tetrahydromethanopterin + carbon monoxide(1+) in the intracellular. carbon monoxide dehydrogenase/acetyl-CoA synthase (CODH/ACS) (EC 1.2.7.4, 1.2.99.2, 2.1.1.245, 2.3.1.-, 2.3.1.169), encoded by Mahau_1708.
- diphosphate(3-) + AMP + acetyl-CoA(4-) <-> CoA + acetate + ATP in the intracellular. Acetate:CoA ligase (AMP-forming) (EC 6.2.1.1), encoded by MetaCyc_GH33_498_MONOMER.
- acetyl phosphate(2-) + ADP <-> acetate + ATP in the intracellular. ATP:acetate phosphotransferase (EC 2.7.2.1, 2.7.2.15), encoded by Mahau_1699 or MetaCyc_GH33_844_MONOMER or MetaCyc_GH33_855_MONOMER or MetaCyc_GH33_1741_MONOMER.
- (2R)-2-O-phosphonato-3-sulfonatolactate(4-) + H2O <-> (R)-3-sulfolactate + phosphate in the intracellular. (R)-2-phospho-3-sulfolactate phosphohydrolase (EC 3.1.3.71), encoded by Mahau_2379 or MetaCyc_GH33_2434_MONOMER.
- methyl-CoM(1-) + dimethylaminium <-> trimethylamine + coenzyme M in the intracellular. Trimethylamine methyltransferase (EC 2.1.1.247, 2.1.1.250), encoded by Mahau_2769.
- methanophenazine + coenzyme M + Coenzyme B <-> CoM-S-S-CoB(4-) + dihydromethanophenazine in the intracellular. Coenzyme B:coenzyme M:methanophenazine oxidoreductase (EC 1.8.98.1), encoded by Mahau_0890 or Mahau_0894 or Mahau_0895.
- formaldehyde + glutathione <-> S-(hydroxymethyl)glutathione(1-) in the intracellular. S-(hydroxymethyl)glutathione synthase (EC 4.4.1.22), no gene assigned.
- H(+) + reduced coenzyme F420 <-> H(+) + coenzyme gamma-F420-2(4-) + H2 in the intracellular. Hydrogen:Coenzyme F420 oxidoreductase (EC 1.12.98.1), encoded by MetaCyc_GH33_921_MONOMER.
- H2O + O-phospho-L-serine <-> L-serine + phosphate in the intracellular. O-phospho-L-serine phosphohydrolase (EC 3.1.3.2, 3.1.3.26, 3.1.3.3, 3.1.3.8), no gene assigned.
- (6R)-5,10-methylenetetrahydrofolate + H2O + glycine <-> L-serine + (6S)-5,6,7,8-tetrahydrofolate in the intracellular. 5,10-Methylenetetrahydrofolate:glycine hydroxymethyltransferase (EC 2.1.2.1), encoded by Mahau_0939 or MetaCyc_GH33_973_MONOMER.
- H2O + glycine + 5,10-methylenetetrahydromethanopterin(3-) <-> L-serine + 5,6,7,8-tetrahydromethanopterin(3-) in the intracellular. 5,10-methylenetetrahydromethanopterin:glycine hydroxymethyltransferase (EC 2.1.2.-, 2.1.2.1), encoded by Mahau_0939.
- L-serine + glyoxylate <-> glycine + 3-hydroxypyruvate in the intracellular. L-Serine:glyoxylate aminotransferase (EC 2.6.1.45), encoded by Mahau_0939.
- 2-oxoglutarate + O-phospho-L-serine <-> 3-phospho-hydroxypyruvate + L-glutamate in the intracellular. 3-Phosphoserine:2-oxoglutarate aminotransferase (EC 2.6.1.52), no gene assigned.